Path2Models BMID000000142521: Butanoate metabolism
Organism: Corynebacterium glutamicum (strain ATCC 13032 / DSM 20300 / JCM 1318 / LMG 3730 / NCIMB 10025)
18 reactions and 24 genes.
The model assigns no subsystems; reactions are grouped by the KEGG pathway of their KEGG reaction, so a group may be only a fragment of its pathway. Arrows are two-way because the pipeline did not curate directions.

1. succinyl-CoA:acetoacetate CoA-transferase (MNXR3946_i), EC 2.8.3.5
   acetoacetate + succinyl-CoA(5-) <-> acetoacetyl-CoA(4-) + succinate(2-)  (intracellular)
   Genes: cg2622 or cg2623
   KEGG R00410

2. Acetyl-CoA:acetyl-CoA C-acetyltransferase (MNXR341_i), EC 2.3.1.16, 2.3.1.9
   CoA + acetoacetyl-CoA(4-) <-> 2 acetyl-CoA(4-)  (intracellular)
   Genes: cg2625
   KEGG R00238

3. Acetyl-CoA:formate C-acetyltransferase (MNXR4175_i), EC 1.97.1.4, 2.3.1.54
   CoA + pyruvate <-> acetyl-CoA(4-) + formate  (intracellular)
   Genes: cg0441 or cg0790 or cg2466
   KEGG R00212

4. pyruvate:ferredoxin 2-oxidoreductase (CoA-acetylating) (MNXR56605_i), EC 1.2.7.-, 1.2.7.1
   H(+) + CO(2) + reduced ferredoxin + acetyl-CoA(4-) <-> CoA + oxidized ferredoxin + pyruvate  (intracellular)
   Genes: cg0441 or cg0790 or cg2466
   KEGG R01196

5. pyruvate:pyruvate acetaldehydetransferase (decarboxylating) (MNXR392_i), EC 2.2.1.6, 4.1.3.18
   H(+) + 2 pyruvate <-> CO(2) + 2-acetyllactate  (intracellular)
   Genes: cg1435 or cg1436 or MetaCyc_GJDM_1255_MONOMER or MetaCyc_GJDM_1256_MONOMER
   KEGG R00006, R00226

6. 4-aminobutyrate transaminase (pyruvate dependent) (MNXR22781_i), EC 2.6.1.-, 2.6.1.96
   4-oxobutanoate + L-alanine zwitterion <-> 4-aminobutanoate + pyruvate  (intracellular)
   Genes: cg0566
   KEGG R10178

7. 4-aminobutanoate:2-oxoglutarate aminotransferase (MNXR30569_i), EC 2.6.1.19
   4-oxobutanoate + L-glutamate <-> 4-aminobutanoate + 2-oxoglutarate  (intracellular)
   Genes: cg0566 or MetaCyc_GJDM_485_MONOMER
   KEGG R01648

8. Butanoyl-CoA:acetate CoA-transferase (MNXR980_i), EC 2.8.3.8
   acetyl-CoA(4-) + butyrate <-> butanoyl-CoA + acetate  (intracellular)
   Genes: MetaCyc_GJDM_508_MONOMER
   KEGG R01179

9. butanal:NADP+ oxidoreductase (CoA-acylating) (MNXR6304_i), EC 1.2.1.10, 1.2.1.57
   H(+) + butanoyl-CoA + NADPH <-> butanal + CoA + NADP(+)  (intracellular)
   KEGG R01173

10. R03544 (MNXR15352_i), EC 1.1.1.-
   H(+) + NADH(2-) + butanal <-> butan-1-ol + NAD(+)  (intracellular)
   Genes: cg0612 or cg1528
   KEGG R03544

11. R03545 (MNXR5472_i), EC 1.1.1.-
   H(+) + butanal + NADPH <-> butan-1-ol + NADP(+)  (intracellular)
   Genes: cg0612 or cg1528
   KEGG R03545

12. Succinate-semialdehyde:NADP+ oxidoreductase (MNXR4910_i), EC 1.2.1.16, 1.2.1.79
   2 H(+) + succinate(2-) + NADPH <-> 4-oxobutanoate + H2O + NADP(+)  (intracellular)
   Genes: cg0067 or cg0567 or MetaCyc_GJDM_55_MONOMER or MetaCyc_GJDM_486_MONOMER
   KEGG R00714

13. Succinate-semialdehyde:NAD+ oxidoreductase (MNXR4909_i), EC 1.2.1.16, 1.2.1.24
   2 H(+) + NADH(2-) + succinate(2-) <-> 4-oxobutanoate + H2O + NAD(+)  (intracellular)
   Genes: cg0067 or cg0567
   KEGG R00713

14. (R,R)-Butane-2,3-diol:NAD+ oxidoreductase (MNXR5668_i), EC 1.1.1.4
   H(+) + NADH(2-) + (R)-acetoin <-> (R,R)-butane-2,3-diol + NAD(+)  (intracellular)
   Genes: cg2958
   KEGG R02946

15. (R)-Acetoin:NAD+ oxidoreductase (MNXR9072_i), EC 1.1.1.303, 1.1.1.4, 1.1.1.5
   H(+) + NADH(2-) + butane-2,3-dione <-> (R)-acetoin + NAD(+)  (intracellular)
   Genes: cg2958
   KEGG R02855

16. Succinate:ubiquinone oxidoreductase (MNXR35686_i), EC 1.3.5.1
   succinate(2-) + Ubiquinone <-> Ubiquinol + fumarate(2-)  (intracellular)
   Genes: cg0445 or cg0446 or cg0447
   KEGG R02164

17. (3R)-3-Hydroxybutanoyl-CoA hydro-lyase (MNXR154_i), EC 1.1.1.36, 4.2.1.55
   H2O + crotonoyl-CoA(4-) <-> (R)-3-hydroxybutanoyl-CoA(4-)  (intracellular)
   Genes: MetaCyc_GJDM_464_MONOMER
   KEGG R03027

18. (S)-3-Hydroxybutanoyl-CoA hydro-lyase (MNXR1863_i), EC 4.2.1.-, 4.2.1.116, 4.2.1.17, 4.2.1.55
   H2O + crotonoyl-CoA(4-) <-> (S)-3-hydroxybutanoyl-CoA(4-)  (intracellular)
   KEGG R03026

Genes: cg2625, cg2622, cg2623, cg0067, cg0567, MetaCyc_GJDM_55_MONOMER, MetaCyc_GJDM_486_MONOMER, cg0566, MetaCyc_GJDM_485_MONOMER, cg1435, cg1436, MetaCyc_GJDM_1255_MONOMER, MetaCyc_GJDM_1256_MONOMER, cg0612, cg1528, cg2958, cg0441, cg0790, cg2466, cg0445, cg0446, cg0447, MetaCyc_GJDM_508_MONOMER, MetaCyc_GJDM_464_MONOMER